One subsystem of Path2Models BMID000000141036, a genome-scale metabolic model of Nocardia cyriacigeorgica (strain GUH-2): 8 reactions and 15 genes.
The model assigns no subsystems; reactions are grouped by the KEGG pathway of their KEGG reaction, so a group may be only a fragment of its pathway. Arrows are two-way because the pipeline did not curate directions.

reaction | equation | compartment | EC | gene rule | PMID
limonene 1,2-monooxygenase | H2O + (4R)-limonene 1beta,2beta-epoxide + NAD(+) <-> H(+) + NADH(2-) + dioxygen + (4R)-limonene | intracellular | 1.14.13.107 | NOCYR_3944 | -
limonene,NADPH:oxygen oxidoreductase | H2O + (4R)-limonene 1beta,2beta-epoxide + NADP(+) <-> H(+) + dioxygen + NADPH + (4R)-limonene | intracellular | 1.14.13.107 | NOCYR_3944 | -
(S)-limonene,NADH:oxygen oxidoreductase | H2O + a (4S)-1,2-epoxymenth-8-ene + NAD(+) <-> H(+) + NADH(2-) + dioxygen + (4S)-limonene | intracellular | 1.14.13.107 | NOCYR_3944 | -
(S)-limonene,NADPH:oxygen oxidoreductase | H2O + NADP(+) + a (4S)-1,2-epoxymenth-8-ene <-> H(+) + dioxygen + NADPH + (4S)-limonene | intracellular | 1.14.13.107 | NOCYR_3944 | -
limonene-1,2-epoxide hydrolase | H2O + (4R)-limonene 1beta,2beta-epoxide <-> (1S,2S,4R)-limonene-1,2-diol | intracellular | 3.3.2.8 | NOCYR_4585 | -
trans-2-Methyl-5-isopropylhexa-2,5-dienoyl-CoA hydro-lyase | 3-Hydroxy-2,6-dimethyl-5-methylene-heptanoyl-CoA <-> trans-2-Methyl-5-isopropylhexa-2,5-dienoyl-CoA + H2O | intracellular | 4.2.1.17 | NOCYR_0266 or NOCYR_0392 or NOCYR_0512 or NOCYR_0523 or NOCYR_0541 or NOCYR_0691 or NOCYR_1109 or NOCYR_1111 or NOCYR_2331 or NOCYR_3004 or NOCYR_4053 or NOCYR_5172 or NOCYR_5306 | -
cis-2-Methyl-5-isopropylhexa-2,5-dienoyl-CoA hydro-lyase | 3-Hydroxy-2,6-dimethyl-5-methylene-heptanoyl-CoA <-> cis-2-Methyl-5-isopropylhexa-2,5-dienoyl-CoA + H2O | intracellular | 4.2.1.17 | NOCYR_0266 or NOCYR_0392 or NOCYR_0512 or NOCYR_0523 or NOCYR_0541 or NOCYR_0691 or NOCYR_1109 or NOCYR_1111 or NOCYR_2331 or NOCYR_3004 or NOCYR_4053 or NOCYR_5172 or NOCYR_5306 | -
limonene-1,2-epoxide hydrolase | H2O + a (4S)-1,2-epoxymenth-8-ene <-> (1R,2R,4S)-limonene-1,2-diol | intracellular | 3.3.2.8 | NOCYR_4585 | -

Subsystem: Limonene and pinene degradation